Oxidative Phosphorylation in Mycoplasmoides pneumoniae M129
Subsystem of KBase model GCF_000027345.1, a genome-scale metabolic model of Mycoplasmoides pneumoniae M129. It holds 4 reactions and 2 genes.
The model file names no subsystems; reactions are grouped by the subsystem or pathway that their identifiers have in BiGG, VMH, KEGG or MetaCyc, so a group may be only a fragment of its pathway.

- L-Lactate + Ubiquinone-8 -> Pyruvate + Ubiquinol-8 in the cytosol. lactate oxidation (EC 1.1.2.3), encoded by MPN674.
- NADH [cytosol] + 3 H+ [cytosol] + Menaquinone 8 [cytosol] -> NAD [cytosol] + 2 H+ [extracellular space] + Menaquinol 8 [cytosol]. NADH dehydrogenase (menaquinone-8 & 2 protons) (EC 1.6.5.3), encoded by MPN394.
- NADH [cytosol] + 3.8 H+ [cytosol] + 2-Demethylmenaquinone 8 [cytosol] <-> NAD [cytosol] + 2.8 H+ [extracellular space] + 2-Demethylmenaquinol 8 [cytosol]. NADH dehydrogenase (demethylmenaquinone-8 & 2.8 protons) (EC 1.6.5.3), encoded by MPN394.
- L-Lactate + Menaquinone 8 -> Pyruvate + Menaquinol 8 in the cytosol. L-Lactate dehydrogenase (menaquinone) (EC 1.1.2.3), encoded by MPN674.